A KEGG organism pathway
Organism: Listeria monocytogenes J1-220 (serotype 4b) (Prokaryotes > Bacteria > Bacilli > Listeria)
Projected from a reference pathway through KEGG orthologs, so not all of it need apply to this organism.
Only part of this genome's gene assignments is listed here.

Genes:
* xth (LM1816_16143): exodeoxyribonuclease III [K01142; EC 3.1.11.2]
* LM1816_06120: deoxyribonuclease IV [K01151; EC 3.1.21.2]
* LM1816_09567: DNA-3-methyladenine glycosylase I [K01246; EC 3.2.2.20]
* ligA (LM1816_07387): NAD-dependent DNA ligase LigA [K01972; EC 6.5.1.2]
* polA (LM1816_06755): DNA polymerase I [K02335; EC 2.7.7.7]
* mutY (LM1816_19165): A/G-specific adenine glycosylase [K03575; EC 3.2.2.31]
* LM1816_01412: uracil-DNA glycosylase [K03648; EC 3.2.2.27]
* LM1816_08588: uracil-DNA glycosylase [K03648; EC 3.2.2.27]
* LM1816_12977: DNA-3-methyladenine glycosylase [K03652; EC 3.2.2.21]
* recJ (LM1816_06540): single-stranded-DNA-specific exonuclease [K07462; EC 3.1.-.-]
* mutM (LM1816_06745): DNA-formamidopyrimidine glycosylase [K10563; EC 3.2.2.23, 4.2.99.18]
* nth (LM1816_11687): endonuclease III [K10773; EC 3.2.2.-, 4.2.99.18]

This pathway is Base excision repair - Listeria monocytogenes J1-220 (serotype 4b).
KEGG pathway lmoz03410
Class: Genetic Information Processing > Replication and repair

Base excision repair (BER) is the predominant DNA damage repair pathway for the processing of small base lesions, derived from oxidation and alkylation damages. BER is normally defined as DNA repair initiated by lesion-specific DNA glycosylases and completed by either of the two sub-pathways: short-patch BER where only one nucleotide is replaced and long-patch BER where 2-13 nucleotides are replaced. Each sub-pathway of BER relies on the formation of protein complexes that assemble at the site of the DNA lesion and facilitate repair in a coordinated fashion. This process of complex formation appears to provide an increase in specificity and efficiency to the BER pathway, thereby facilitating the maintenance of genome integrity by preventing the accumulation of highly toxic repair intermediates.
